895_or_mb1_mdr_rdr_dp_mb2_lib_bz_fix (JorgeAEP/JorgeEspejel_MasterThesis): Fatty acid activation
Organism: an organism or community that the file does not name
6 reactions and 1 gene.
The model file names no subsystems; reactions are grouped by the subsystem or pathway that their identifiers have in BiGG, VMH, KEGG or MetaCyc, so a group may be only a fragment of its pathway.

1. Fatty acid  CoA ligase  hexadecanoate, EC 6.2.1.3
   ATP + Coenzyme A + Hexadecanoate (n-C16:0) -> AMP + Palmitoyl-CoA (n-C16:0CoA) + Diphosphate  (cytosol)
   Genes: OKGECE_02885

2. Fatty acid  CoA ligase  hexadecenoate
   ATP + Coenzyme A + Hexadecenoate (n-C16:1) -> AMP + Hexadecenoyl-CoA (n-C16:1CoA) + Diphosphate  (cytosol)
   Genes: OKGECE_02885

3. Fatty acid  CoA ligase  octadecenoate
   ATP + Coenzyme A + Octadecenoate (n-C18:1) -> AMP + Octadecenoyl-CoA (n-C18:1CoA) + Diphosphate  (cytosol)
   Genes: OKGECE_02885

4. Fatty-acid--CoA ligase
   ATP + Coenzyme A + Vaccenic acid -> AMP + Diphosphate + Vaccenyl coenzyme A  (cytosol)

5. Linoleic acid:CoA ligase (AMP-forming), EC 6.2.1.3
   ATP + Coenzyme A + Linoleic acid (all cis C18:2) n-6 -> AMP + Linoleic coenzyme A + Diphosphate  (cytosol)

6. Fatty-acid--CoA ligase (octanoate), EC 6.2.1.3
   ATP + Coenzyme A + Octanoate (n-C8:0) -> AMP + Octanoyl-CoA (n-C8:0CoA) + Diphosphate  (cytosol)